L-valine degradation I in an organism or community that the file does not name
Subsystem of VYCS01-draft (chinnyy/Gapseq_sponge_MAGs), a genome-scale metabolic model of an organism or community that the file does not name. It holds 26 reactions and 5 genes.

- 2-Oxoglutarate + L-Leucine <-> L-Glutamate + 4MOP in the cytosol. L-Leucine:2-oxoglutarate aminotransferase (EC 2.6.1.42), encoded by contig_1_337643_336744 or contig_1_332697_333578.
- 2-Oxoglutarate + L-Valine <-> L-Glutamate + 3-Methyl-2-oxobutanoate in the cytosol. L-Valine:2-oxoglutarate aminotransferase (EC 2.6.1.42), encoded by contig_1_337643_336744 or contig_1_332697_333578.
- 2-Oxoglutarate + L-Isoleucine <-> L-Glutamate + 3MOP in the cytosol. L-Isoleucine:2-oxoglutarate aminotransferase (EC 2.6.1.42), encoded by contig_1_337643_336744 or contig_1_332697_333578.
- 3-Hydroxypropanoyl-CoA <-> H2O + Acrylyl-CoA in the cytosol. 3-Hydroxypropionyl-CoA hydro-lyase (EC 4.2.1.17), encoded by contig_1_990876_989896 and contig_1_1255121_1254363.
- 3-Hydroxyisovaleryl-CoA <-> H+ + H2O + Dimethylacryloyl-CoA in the cytosol. 3-Hydroxyisopentyl-CoA hydro-lyase (EC 4.2.1.17), encoded by contig_1_990876_989896 and contig_1_1255121_1254363.
- (S)-3-Hydroxydodecanoyl-CoA <-> H2O + (2E)-Dodecenoyl-CoA in the cytosol. (S)-3-Hydroxydodecanoyl-CoA hydro-lyase (EC 4.2.1.17), encoded by contig_1_990876_989896 and contig_1_1255121_1254363.
- 2-methyl-3-hydroxy-butyryl-CoA <-> H2O + Tiglyl-CoA in the cytosol. (2S,3S)-3-Hydroxy-2-methylbutanoyl-CoA hydro-liase (EC 4.2.1.17), encoded by contig_1_990876_989896 and contig_1_1255121_1254363.
- H+ + H2O + Tiglyl-CoA <-> 3-Hydroxy-2-methyl-butyryl-CoA in the cytosol. Enoyl-CoA-hydratase-1 (EC 4.2.1.17), encoded by contig_1_990876_989896 and contig_1_1255121_1254363.
- H2O + Methacrylyl-CoA <-> (S)-3-Hydroxyisobutyryl-CoA in the cytosol. (S)-3-Hydroxyisobutyryl-CoA hydro-lyase (EC 4.2.1.17), encoded by contig_1_990876_989896 and contig_1_1255121_1254363.
- (S)-3-Hydroxyhexadecanoyl-CoA <-> H2O + (2E)-Hexadecenoyl-CoA in the cytosol. (S)-3-Hydroxyhexadecanoyl-CoA hydro-lyase (EC 4.2.1.17), encoded by contig_1_990876_989896 and contig_1_1255121_1254363.
- (S)-3-Hydroxytetradecanoyl-CoA <-> H2O + (2E)-Tetradecenoyl-CoA in the cytosol. (S)-3-Hydroxytetradecanoyl-CoA hydro-lyase (EC 4.2.1.17), encoded by contig_1_990876_989896 and contig_1_1255121_1254363.
- (S)-Hydroxydecanoyl-CoA <-> H2O + (2E)-Decenoyl-CoA in the cytosol. (S)-Hydroxydecanoyl-CoA hydro-lyase (EC 4.2.1.17), encoded by contig_1_990876_989896 and contig_1_1255121_1254363.
- (S)-Hydroxyoctanoyl-CoA <-> H2O + (2E)-Octenoyl-CoA in the cytosol. (S)-Hydroxyoctanoyl-CoA hydro-lyase (EC 4.2.1.17), encoded by contig_1_990876_989896 and contig_1_1255121_1254363.
- (S)-Hydroxyhexanoyl-CoA <-> H2O + (2E)-Hexenoyl-CoA in the cytosol. (S)-Hydroxyhexanoyl-CoA hydro-lyase (EC 4.2.1.17), encoded by contig_1_990876_989896 and contig_1_1255121_1254363.
- H2O + cis-2-Methyl-5-isopropylhexa-2,5-dienoyl-CoA <-> 3-Hydroxy-2,6-dimethyl-5-methylene-heptanoyl-CoA in the cytosol. cis-2-Methyl-5-isopropylhexa-2,5-dienoyl-CoA hydro-lyase (EC 4.2.1.17), encoded by contig_1_990876_989896 and contig_1_1255121_1254363.
- H2O + trans-2-Methyl-5-isopropylhexa-2,5-dienoyl-CoA <-> 3-Hydroxy-2,6-dimethyl-5-methylene-heptanoyl-CoA in the cytosol. trans-2-Methyl-5-isopropylhexa-2,5-dienoyl-CoA hydro-lyase (EC 4.2.1.17), encoded by contig_1_990876_989896 and contig_1_1255121_1254363.
- H2O + 5-Carboxy-2-pentenoyl-CoA <-> H+ + (3S)-3-Hydroxyadipyl-CoA in the cytosol. (3S)-3-hydroxyacyl-CoA hydro-lyase (EC 4.2.1.17), encoded by contig_1_990876_989896 and contig_1_1255121_1254363.
- (S)-3-Hydroxyacyl-CoA <-> H2O + trans-2-Enoyl-CoA in the cytosol. (3S)-3-Hydroxyacyl-CoA hydro-lyase (EC 4.2.1.17), encoded by contig_1_990876_989896 and contig_1_1255121_1254363.
- (R)-3-Hydroxyacyl-CoA <-> H2O + cis-2,3-Dehydroacyl-CoA in the cytosol. (3R)-3-Hydroxyacyl-CoA hydro-lyase (EC 4.2.1.17), encoded by contig_1_990876_989896 and contig_1_1255121_1254363.
- 3-Hydroxy-OPC8-CoA <-> H2O + trans-2-Enoyl-OPC8-CoA in the cytosol. rxn07679 (EC 4.2.1.17), encoded by contig_1_990876_989896 and contig_1_1255121_1254363.
- 3-Hydroxy-OPC6-CoA <-> H2O + trans-2-Enoyl-OPC6-CoA in the cytosol. rxn07683 (EC 4.2.1.17), encoded by contig_1_990876_989896 and contig_1_1255121_1254363.
- 3-Hydroxy-OPC4-CoA <-> H2O + trans-2-Enoyl-OPC4-CoA in the cytosol. rxn07687 (EC 4.2.1.17), encoded by contig_1_990876_989896 and contig_1_1255121_1254363.
- H2O + (2E)-5-Methylhexa-2,4-dienoyl-CoA <-> 3-Hydroxy-5-methylhex-4-enoyl-CoA in the cytosol. 3-hydroxy-5-methylhex-4-enoyl-CoA hydro-lyase (EC 4.2.1.17), encoded by contig_1_990876_989896 and contig_1_1255121_1254363.
- (S)-3-Hydroxyoctadecanoyl-CoA <-> H2O + (2E)-Octadecenoyl-CoA in the cytosol. 3-hydroxyacyl-CoA dehydratase (3-hydroxyoctadecanoyl-CoA) (EC 4.2.1.17), encoded by contig_1_990876_989896 and contig_1_1255121_1254363.
- H+ + H2O + Methacrylyl-CoA <-> 3-Hydroxyisobutyryl-CoA in the cytosol. Enoyl-CoA hydratase (EC 4.2.1.17), encoded by contig_1_990876_989896 and contig_1_1255121_1254363.
- NAD + (2R)-3-hydroxy-2-methylpropanoate <-> H+ + NADH + (2S)-2-methyl-3-oxopropanoate in the cytosol. 3-Hydroxy-2-methylpropanoate:NAD+ oxidoreductase (EC 1.1.1.35), encoded by contig_1_990876_989896 or contig_1_943239_942952.